# O-Antigen repeat unit biosynthesis - Alteromonas mediterranea DE1
KEGG pathway amaa00542
Organism: Alteromonas mediterranea DE1 (Prokaryotes > Bacteria > other Gammaproteobacteria > Alteromonas)
Derived from the reference map by orthology, which does not show that the pathway is active here.
Class: Metabolism > Glycan biosynthesis and metabolism

## Genes
- amad1_04715: UDP-phosphate alpha-N-acetylglucosaminyl 1-phosphate transferase [K02851; EC 2.7.8.33, 2.7.8.35]
